# Gluconeogenesis from L-Malic Acid (SMP0667492)

Organism: Pseudomonas aeruginosa
Category: Metabolite Pathway / Metabolic
Propagated by homology from SMP0000839

## Description
Gluconeogenesis from L-malic acid starts from the introduction of L-malic acid into cytoplasm either through a C4 dicarboxylate / orotate:H+ symporter or a dicarboxylate transporter (succinic acid antiporter). L-malic acid is then metabolized through 3 possible ways: NAD driven malate dehydrogenase resulting in oxalacetic acid, NADP driven malate dehydrogenase B resulting pyruvic acid or malate dehydrogenase, NAD-requiring resulting in pyruvic acid. Oxalacetic acid is processed by phosphoenolpyruvate carboxykinase (ATP driven) while pyruvic acid is processed by phosphoenolpyruvate synthetase resulting in phosphoenolpyruvic acid. This compound is dehydrated by enolase resulting in an 2-phosphoglyceric acid which is then isomerized by 2,3-bisphosphoglycerate-independent phosphoglycerate mutase resulting in a 3-phosphoglyceric acid which is phosphorylated by an ATP driven phosphoglycerate kinase resulting in a glyceric acid 1,3-biphosphate. This compound undergoes an NADH driven glyceraldehyde 3-phosphate dehydrogenase reaction resulting in a D-Glyceraldehyde 3-phosphate which is first isomerized into dihydroxyacetone phosphate through an triosephosphate isomerase. D-glyceraldehyde 3-phosphate and Dihydroxyacetone phosphate react through a fructose biphosphate aldolase protein complex resulting in a fructose 1,6-biphosphate. Fructose 1,6-biphosphateis is metabolized by a fructose-1,6-bisphosphatase resulting in a Beta-D-fructofuranose 6-phosphate which is then isomerized into a Beta-D-glucose 6-phosphate through a glucose-6-phosphate isomerase.